MGYG000316505.gff (ParkinsonLab/ChickenGIT_modeling): palmitate biosynthesis II (type II fatty acid synthase)
Organism: an organism or community that the file does not name
84 reactions and 6 genes.

1. Butanoate:CoA ligase (AMP-forming), EC 6.2.1.3
   ATP + CoA + Butyrate => PPi + H+ + AMP + Butyryl-CoA  (cytosol)

2. Palmitate:CoA ligase (AMP-forming), EC 6.2.1.3
   ATP + CoA + Palmitate => PPi + H+ + AMP + Palmitoyl-CoA  (cytosol)

3. FACOAL140(ISO), EC 6.2.1.3
   ATP + CoA + fa1 => PPi + AMP + fa1coa  (cytosol)

4. FACOAL150(anteiso), EC 6.2.1.3
   ATP + CoA + fa4 => PPi + AMP + fa4coa  (cytosol)

5. FACOAL150(ISO), EC 6.2.1.3
   ATP + CoA + fa3 => PPi + AMP + fa3coa  (cytosol)

6. FACOAL160(ISO), EC 6.2.1.3
   ATP + CoA + fa6 => PPi + AMP + fa6coa  (cytosol)

7. FACOAL170(anteiso), EC 6.2.1.3
   ATP + CoA + fa12 => PPi + AMP + fa12coa  (cytosol)

8. FACOAL170(ISO), EC 6.2.1.3
   ATP + CoA + fa11 => PPi + AMP + fa11coa  (cytosol)

9. Dodecanoyl-[acyl-carrier protein]:malonyl-CoA C-acyltransferase(decarboxylating, oxoacyl- and enoyl-reducing), EC 2.3.1.85, 2.3.1.86
   H+ + NADH + (2E)-Dodecenoyl-[acp] => NAD + Dodecanoyl-ACP  (cytosol)
   Genes: MGYG000316505_1_54009_55640 or MGYG000316505_4_27081_27743 or MGYG000316505_4_33151_33915

10. dodecanoyl-[acyl-carrier-protein]:malonyl-[acyl-carrier-protein] C-acyltransferase (decarboxylating), EC 2.3.1.179, 2.3.1.41
   H+ + Dodecanoyl-ACP + Malonyl-acyl-carrierprotein- => CO2 + 3-oxotetradecanoyl-acp + ACP  (cytosol)
   Genes: MGYG000316505_1_54009_55640 or MGYG000316505_4_25116_25985 or MGYG000316505_4_27081_27743 or MGYG000316505_4_27783_29009

11. Dodecanoyl-[acyl-carrier-protein] hydrolase, EC 3.1.2.21
   H2O + Dodecanoyl-ACP => H+ + ACP + ddca  (cytosol)
   Genes: MGYG000316505_17_37014_34612

12. acyl-coenzyme A ligase, EC 6.2.1.3
   ATP + CoA + ddca => PPi + H+ + AMP + Lauroyl-CoA  (cytosol)

13. (3R)-3-Hydroxybutanoyl-[acyl-carrier-protein] hydro-lyase, EC 4.2.1.59, 4.2.1.58, 4.2.1.60, 4.2.1.61
   (R)-3-Hydroxybutanoyl-[acyl-carrier protein] => H2O + But-2-enoyl-[acyl-carrier protein]  (cytosol)

14. Butyryl-[acyl-carrier protein]:malonyl-CoA C-acyltransferase(decarboxylating, oxoacyl- and enoyl-reducing), EC 2.3.1.85, 2.3.1.86
   H+ + NADH + But-2-enoyl-[acyl-carrier protein] => NAD + Butyryl-ACP  (cytosol)
   Genes: MGYG000316505_1_54009_55640 or MGYG000316505_4_27081_27743 or MGYG000316505_4_33151_33915

15. butyryl-[acyl-carrier protein]:malonyl-[acyl-carrier-protein] C-acyltransferase (decarboxylating), EC 2.3.1.179, 2.3.1.41
   H+ + Butyryl-ACP + Malonyl-acyl-carrierprotein- => CO2 + 3-Oxohexanoyl-[acp] + ACP  (cytosol)
   Genes: MGYG000316505_1_54009_55640 or MGYG000316505_4_25116_25985 or MGYG000316505_4_27081_27743 or MGYG000316505_4_27783_29009

16. 3-hydroxyacyl-[acyl-carrier-protein] dehydratase (n-C4:0), EC 4.2.1.59, 4.2.1.58, 4.2.1.60, 4.2.1.61
   (R)-3-Hydroxyacyl-[acyl-carrier protein] <=> H2O + But-2-enoyl-[acyl-carrier protein]  (cytosol)

17. (3R)-3-Hydroxybutanoyl-[acyl-carrier-protein] hydro-lyase, EC 2.3.1.85, 2.3.1.86
   D-3-Hydroxyhexanoyl-[acp] <=> H2O + (2E)-Hexenoyl-[acp]  (cytosol)
   Genes: MGYG000316505_1_54009_55640 or MGYG000316505_4_27081_27743

18. Hexanoyl-[acyl-carrier protein]:malonyl-CoA C-acyltransferase(decarboxylating, oxoacyl- and enoyl-reducing), EC 2.3.1.85, 2.3.1.86
   H+ + NADH + (2E)-Hexenoyl-[acp] => NAD + Hexanoyl-ACP  (cytosol)
   Genes: MGYG000316505_1_54009_55640 or MGYG000316505_4_27081_27743 or MGYG000316505_4_33151_33915

19. hexanoyl-[acyl-carrier protein]:malonyl-[acyl-carrier-protein] C-acyltransferase (decarboxylating), EC 2.3.1.179, 2.3.1.41
   H+ + Hexanoyl-ACP + Malonyl-acyl-carrierprotein- => CO2 + 3-oxooctanoyl-acp + ACP  (cytosol)
   Genes: MGYG000316505_1_54009_55640 or MGYG000316505_4_25116_25985 or MGYG000316505_4_27081_27743 or MGYG000316505_4_27783_29009

20. (3R)-3-Hydroxypalmitoyl-[acyl-carrier-protein] hydro-lyase, EC 2.3.1.85, 2.3.1.86
   R-3-hydroxypalmitoyl-acyl-carrierprotein- <=> H2O + (2E)-Hexadecenoyl-[acp]  (cytosol)
   Genes: MGYG000316505_1_54009_55640 or MGYG000316505_4_27081_27743

21. Hexadecanoyl-[acyl-carrier protein]:malonyl-CoA C-acyltransferase(decarboxylating, oxoacyl- and enoyl-reducing), EC 2.3.1.85, 2.3.1.86
   H+ + NADH + (2E)-Hexadecenoyl-[acp] => NAD + hexadecanoyl-acp  (cytosol)
   Genes: MGYG000316505_1_54009_55640 or MGYG000316505_4_27081_27743 or MGYG000316505_4_33151_33915

22. trans hexadecenoyl-[acp] reductase, EC 1.3.1.9
   H+ + NADH + (2E)-Hexadecenoyl-[acp] => NAD + Palmitoyl-ACP  (cytosol)
   Genes: MGYG000316505_4_33151_33915

23. 3-oxoacyl-[acyl-carrier-protein] synthase (n-C18:0), EC 2.3.1.179, 2.3.1.41
   H+ + Malonyl-acyl-carrierprotein- + Palmitoyl-ACP => CO2 + ACP + 3-Oxooctadecanoyl-[acyl-carrier protein]  (cytosol)
   Genes: MGYG000316505_4_27783_29009

24. (3R)-3-Hydroxybutanoyl-[acyl-carrier-protein] hydro-lyase, EC 2.3.1.85, 2.3.1.86
   (R)-3-Hydroxydecanoyl-[acyl-carrier protein] <=> H2O + (2E)-Decenoyl-[acp]  (cytosol)
   Genes: MGYG000316505_1_54009_55640 or MGYG000316505_4_27081_27743

25. Decanoyl-[acyl-carrier protein]:malonyl-CoA C-acyltransferase(decarboxylating, oxoacyl- and enoyl-reducing), EC 2.3.1.85, 2.3.1.86
   H+ + NADH + (2E)-Decenoyl-[acp] => NAD + Decanoyl-ACP  (cytosol)
   Genes: MGYG000316505_1_54009_55640 or MGYG000316505_4_27081_27743 or MGYG000316505_4_33151_33915

26. Decanoyl-[acyl-carrier protein]:malonyl-[acyl-carrier-protein] C-acyltransferase (decarboxylating), EC 2.3.1.179, 2.3.1.41
   H+ + Decanoyl-ACP + Malonyl-acyl-carrierprotein- => CO2 + 3-oxododecanoyl-acp + ACP  (cytosol)
   Genes: MGYG000316505_1_54009_55640 or MGYG000316505_4_25116_25985 or MGYG000316505_4_27081_27743 or MGYG000316505_4_27783_29009

27. fatty-acyl-ACP hydrolase, EC 3.1.2.14
   H2O + Decanoyl-ACP => H+ + ACP + Decanoate  (cytosol)

28. fatty-acid--CoA ligase (decanoate), peroxisomal, EC 6.2.1.3
   ATP + CoA + Decanoate => PPi + H+ + AMP + Decanoyl-CoA  (cytosol)

29. (3R)-3-Hydroxybutanoyl-[acyl-carrier-protein] hydro-lyase, EC 2.3.1.85, 2.3.1.86
   (R)-3-Hydroxyoctanoyl-[acyl-carrier protein] => H2O + (2E)-Octenoyl-[acp]  (cytosol)
   Genes: MGYG000316505_1_54009_55640 or MGYG000316505_4_27081_27743

30. Octanoyl-[acyl-carrier protein]:malonyl-CoA C-acyltransferase(decarboxylating, oxoacyl- and enoyl-reducing), EC 2.3.1.85, 2.3.1.86
   H+ + NADH + (2E)-Octenoyl-[acp] => NAD + Octanoyl-ACP  (cytosol)
   Genes: MGYG000316505_1_54009_55640 or MGYG000316505_4_27081_27743 or MGYG000316505_4_33151_33915

31. Octanoyl-[acyl-carrier protein]:malonyl-[acyl-carrier-protein] C-acyltransferase (decarboxylating), EC 2.3.1.179, 2.3.1.41
   H+ + Octanoyl-ACP + Malonyl-acyl-carrierprotein- => CO2 + 3-oxodecanoyl-acp + ACP  (cytosol)
   Genes: MGYG000316505_1_54009_55640 or MGYG000316505_4_25116_25985 or MGYG000316505_4_27081_27743 or MGYG000316505_4_27783_29009

32. fatty-acyl-ACP hydrolase, EC 3.1.2.14
   H2O + Octanoyl-ACP => H+ + ACP + octanoate  (cytosol)

33. octanoyl-CoA ligase, EC 6.2.1.3
   ATP + CoA + octanoate => PPi + H+ + AMP + Octanoyl-CoA  (cytosol)

34. (3R)-3-Hydroxypalmitoyl-[acyl-carrier-protein] hydro-lyase, EC 2.3.1.85, 2.3.1.86
   HMA <=> H2O + (2E)-Tetradecenoyl-[acp]  (cytosol)
   Genes: MGYG000316505_1_54009_55640 or MGYG000316505_4_27081_27743

35. Tetradecanoyl-[acyl-carrier protein]:malonyl-CoA C-acyltransferase(decarboxylating, oxoacyl- and enoyl-reducing), EC 2.3.1.85, 2.3.1.86
   H+ + NADH + (2E)-Tetradecenoyl-[acp] => NAD + Myristoyl-ACP  (cytosol)
   Genes: MGYG000316505_1_54009_55640 or MGYG000316505_4_27081_27743 or MGYG000316505_4_33151_33915

36. Tetradecanoyl-[acyl-carrier protein]:malonyl-[acyl-carrier-protein] C-acyltransferase (decarboxylating), EC 2.3.1.179, 2.3.1.41
   H+ + Myristoyl-ACP + Malonyl-acyl-carrierprotein- => CO2 + 3-oxohexadecanoyl-acp + ACP  (cytosol)
   Genes: MGYG000316505_1_54009_55640 or MGYG000316505_4_25116_25985 or MGYG000316505_4_27081_27743 or MGYG000316505_4_27783_29009

37. fatty-acyl-ACP hydrolase, EC 3.1.2.14
   H2O + Myristoyl-ACP => H+ + ACP + Myristic acid  (cytosol)

38. acyl-coenzyme A ligase, EC 6.2.1.3
   ATP + CoA + Myristic acid => PPi + H+ + AMP + Myristoyl-CoA  (cytosol)

39. acyl-[acyl-carrier-protein]:NAD+ oxidoreductase, EC 1.3.1.9
   H+ + NADH + trans-2,3-Dehydroacyl-[acyl-carrier protein] => NAD + Acyl-[acyl-carrier protein]  (cytosol)
   Genes: MGYG000316505_4_33151_33915

40. (3R)-3-Hydroxypalmitoyl-[acyl-carrier protein] hydro-lyase, EC 4.2.1.59, 4.2.1.58, 4.2.1.60, 4.2.1.61
   R-3-hydroxypalmitoyl-acyl-carrierprotein- <=> H2O + 2-Hexadecenoyl-[acyl-carrier protein]  (cytosol)

41. rxn07579, EC 1.3.1.9
   H+ + NADH + (2E)-Octadecenoyl-[acp] => NAD + Stearoyl-[acyl-carrier protein]  (cytosol)
   Genes: MGYG000316505_4_33151_33915

42. RXN-9548, EC 3.1.2.14
   H2O + Stearoyl-[acyl-carrier protein] => H+ + ACP + ocdca  (cytosol)

43. acyl-coenzyme A ligase, EC 6.2.1.3
   ATP + CoA + ocdca => PPi + H+ + AMP + strcoa  (cytosol)

44. 3-hydroxyacyl-[acyl-carrier-protein] dehydratase (n-C12:1), EC 4.2.1.59, 4.2.1.58, 4.2.1.60, 4.2.1.61
   (R)-3-hydroxy-cis-dodec-5-enoyl-[acyl-carrier protein] => H2O + trans-3-cis-5-dodecenoyl-[acyl-carrier protein]  (cytosol)

45. enoyl-[acyl-carrier-protein] reductase (NADH) (n-C12:1), EC 1.3.1.9
   H+ + NADH + trans-3-cis-5-dodecenoyl-[acyl-carrier protein] <=> NAD + cis-dodec-5-enoyl-[acyl-carrier protein]  (cytosol)
   Genes: MGYG000316505_4_33151_33915

46. 3-oxoacyl-[acyl-carrier-protein] synthase (n-C14:1), EC 2.3.1.179, 2.3.1.41
   H+ + Malonyl-acyl-carrierprotein- + cis-dodec-5-enoyl-[acyl-carrier protein] => CO2 + ACP + 3-oxo-cis-myristol-7-eoyl-[acyl-carrier protein]  (cytosol)
   Genes: MGYG000316505_4_27783_29009

47. 3-hydroxyacyl-[acyl-carrier-protein] dehydratase (n-C14:1), EC 4.2.1.59, 4.2.1.58, 4.2.1.60, 4.2.1.61
   (R)-3-hydroxy-cis-myristol-7-eoyl-[acyl-carrier protein] => H2O + trans-3-cis-7-myristoleoyl-[acyl-carrier protein]  (cytosol)

48. enoyl-[acyl-carrier-protein] reductase (NADH) (n-C14:1), EC 1.3.1.9
   H+ + NADH + trans-3-cis-7-myristoleoyl-[acyl-carrier protein] <=> NAD + Tetradecenoyl-ACP  (cytosol)
   Genes: MGYG000316505_4_33151_33915

49. 3-oxoacyl-[acyl-carrier-protein] synthase (n-C16:1), EC 2.3.1.179, 2.3.1.41
   H+ + Malonyl-acyl-carrierprotein- + Tetradecenoyl-ACP => CO2 + ACP + 3-oxo-cis-palm-9-eoyl-[acyl-carrier protein]  (cytosol)
   Genes: MGYG000316505_4_27783_29009

50. 3-hydroxyacyl-[acyl-carrier-protein] dehydratase (n-C16:1), EC 4.2.1.59, 4.2.1.58, 4.2.1.60, 4.2.1.61
   (R)-3-hydroxy-cis-palm-9-eoyl-[acyl-carrier protein] => H2O + trans-3-cis-9-palmitoleoyl-[acyl-carrier protein]  (cytosol)

51. enoyl-[acyl-carrier-protein] reductase (NADH) (n-C16:1), EC 1.3.1.9
   H+ + NADH + trans-3-cis-9-palmitoleoyl-[acyl-carrier protein] <=> NAD + Hexadecenoyl-ACP  (cytosol)
   Genes: MGYG000316505_4_33151_33915

52. 3-oxoacyl-[acyl-carrier-protein] synthase (n-C18:1), EC 2.3.1.179, 2.3.1.41
   H+ + Malonyl-acyl-carrierprotein- + Hexadecenoyl-ACP => CO2 + ACP + 3-oxo-cis-vacc-11-enoyl-[acyl-carrier protein]  (cytosol)
   Genes: MGYG000316505_4_27783_29009

53. 3-hydroxyacyl-[acyl-carrier-protein] dehydratase (n-C18:0), EC 4.2.1.59, 4.2.1.58, 4.2.1.60, 4.2.1.61
   R-3-Hydroxyoctadecanoyl-acyl-carrierprotein- => H2O + trans-octadec-2-enoyl-[acyl-carrier protein]  (cytosol)

54. 3-hydroxyacyl-[acyl-carrier-protein] dehydratase (n-C18:1), EC 4.2.1.59, 4.2.1.58, 4.2.1.60, 4.2.1.61
   (R)-3-hydroxy-cis-vacc-11-enoyl-[acyl-carrier protein] => H2O + trans-3-cis-11-vacceoyl-[acyl-carrier protein]  (cytosol)

55. enoyl-[acyl-carrier-protein] reductase (NADH) (n-C18:1), EC 1.3.1.9
   H+ + NADH + trans-3-cis-11-vacceoyl-[acyl-carrier protein] <=> NAD + Octadecenoyl-ACP  (cytosol)
   Genes: MGYG000316505_4_33151_33915

56. 3-oxoacyl-[acyl-carrier-protein] synthase (n-C12:1), EC 2.3.1.179, 2.3.1.41
   H+ + Malonyl-acyl-carrierprotein- + cis-dec-3-enoyl-[acyl-carrier protein] => CO2 + ACP + 3-oxo-cis-dodec-5-enoyl-[acyl-carrier protein]  (cytosol)
   Genes: MGYG000316505_4_27783_29009

57. fatty-acid-CoA ligase (decanoate transport via vectoral Co-A coupling), EC 6.2.1.3
   ATP [cytosol] + CoA [cytosol] + H+ [extracellular space] + Decanoate [extracellular space] => PPi [cytosol] + 2 H+ [cytosol] + AMP [cytosol] + Decanoyl-CoA [cytosol]

58. fatty-acid-CoA ligase (dodecanoate transport via vectoral Co-A coupling), EC 6.2.1.3
   ATP [cytosol] + CoA [cytosol] + H+ [extracellular space] + ddca [extracellular space] => PPi [cytosol] + 2 H+ [cytosol] + AMP [cytosol] + Lauroyl-CoA [cytosol]

59. fatty-acid-CoA ligase (tetradecanoate transport via vectoral Co-A coupling), EC 6.2.1.3
   ATP [cytosol] + CoA [cytosol] + H+ [extracellular space] + Myristic acid [extracellular space] => PPi [cytosol] + 2 H+ [cytosol] + AMP [cytosol] + Myristoyl-CoA [cytosol]

60. fatty-acid-CoA ligase (tetradecenoate transport via vectoral Co-A coupling), EC 6.2.1.3
   ATP [cytosol] + CoA [cytosol] + H+ [extracellular space] + tetradecenoate [extracellular space] => PPi [cytosol] + H+ [cytosol] + AMP [cytosol] + Tetradecenoyl-CoA [cytosol]

61. fatty-acid-CoA ligase (hexadecanoate transport via vectoral Co-A coupling), EC 6.2.1.3
   ATP [cytosol] + CoA [cytosol] + H+ [extracellular space] + Palmitate [extracellular space] => PPi [cytosol] + 2 H+ [cytosol] + AMP [cytosol] + Palmitoyl-CoA [cytosol]

62. fatty-acid-CoA ligase (hexadecenoate transport via vectoral Co-A coupling), EC 6.2.1.3
   ATP [cytosol] + CoA [cytosol] + H+ [extracellular space] + hexadecenoate [extracellular space] => PPi [cytosol] + H+ [cytosol] + AMP [cytosol] + Hexadecenoyl-CoA [cytosol]

63. fatty-acid-CoA ligase (octadecanoate transport via vectoral Co-A coupling), EC 6.2.1.3
   ATP [cytosol] + CoA [cytosol] + H+ [extracellular space] + ocdca [extracellular space] => PPi [cytosol] + 2 H+ [cytosol] + AMP [cytosol] + strcoa [cytosol]

64. fatty-acid-CoA ligase (octadecenoate transport via vectoral Co-A coupling), EC 6.2.1.3
   ATP [cytosol] + CoA [cytosol] + H+ [extracellular space] + octadecenoate [extracellular space] => PPi [cytosol] + H+ [cytosol] + AMP [cytosol] + Octadecenoyl-CoA [cytosol]

65. fatty-acid-CoA ligase (hexanoate transport via vectoral Co-A coupling), EC 6.2.1.3
   ATP [cytosol] + CoA [cytosol] + H+ [extracellular space] + Hexanoate [extracellular space] => PPi [cytosol] + 2 H+ [cytosol] + AMP [cytosol] + Hexanoyl-CoA [cytosol]

66. fatty-acid-CoA ligase (octanoate transport via vectoral Co-A coupling), EC 6.2.1.3
   ATP [cytosol] + CoA [cytosol] + H+ [extracellular space] + octanoate [extracellular space] => PPi [cytosol] + 2 H+ [cytosol] + AMP [cytosol] + Octanoyl-CoA [cytosol]

67. fatty-acid--CoA ligase (octadecynoate), EC 6.2.1.3
   ATP + CoA + octadecynoate => PPi + AMP + Octadecynoyl-CoA  (cytosol)

68. fatty-acyl-ACP hydrolase, EC 3.1.2.14
   H2O + Octadecanoyl-ACP => H+ + ACP + ocdca  (cytosol)

69. fatty-acid--CoA ligase (Iso-C16:1), EC 6.2.1.3
   ATP + CoA + Fatty acid (Iso-C16:1) <=> PPi + H+ + AMP + Iso-C16:1 CoA  (cytosol)

70. fatty-acid--CoA ligase (anteiso-C17:1), EC 6.2.1.3
   ATP + CoA + Fatty acid (Anteiso-C17:1) <=> PPi + H+ + AMP + Anteiso-C17:1 CoA  (cytosol)

71. fatty-acid--CoA ligase (Iso-C17:1), EC 6.2.1.3
   ATP + CoA + Fatty acid (Iso-C17:1) <=> PPi + H+ + AMP + Iso-C17:1 CoA  (cytosol)

72. fatty-acid--CoA ligase (Iso-C14:0), EC 6.2.1.3
   ATP + CoA + fa1 => PPi + AMP + Iso-C14:0 CoA  (cytosol)

73. fatty-acid--CoA ligase (anteiso-C15:0), EC 6.2.1.3
   ATP + CoA + fa4 => PPi + AMP + Anteiso-C15:0 CoA  (cytosol)

74. fatty-acid--CoA ligase (Iso-C15:0), EC 6.2.1.3
   ATP + CoA + fa3 => PPi + AMP + Iso-C15:0 CoA  (cytosol)

75. fatty-acid--CoA ligase (Iso-C16:0), EC 6.2.1.3
   ATP + CoA + fa6 => PPi + AMP + Iso-C16:0 CoA  (cytosol)

76. fatty-acid--CoA ligase (Iso-C17:0), EC 6.2.1.3
   ATP + CoA + fa11 => PPi + AMP + Iso-C17:0 CoA  (cytosol)

77. acyl coa transferase (c18:1(c9)), EC 6.2.1.3
   ATP + CoA + Oleate => PPi + H+ + AMP + cis-octadec-9-enoyl-coa  (cytosol)

78. b-ketoacyl synthetase (Iso-C14:0), EC 2.3.1.179, 2.3.1.41
   12 H+ + 8 NADPH + 4 Malonyl-acyl-carrierprotein- + Iso-C6:0 ACP => 4 H2O + 4 CO2 + 8 NADP + 4 ACP + Iso-C14:0 ACP  (cytosol)
   Genes: MGYG000316505_4_27783_29009

79. b-ketoacyl synthetase (Iso-C15:0), EC 2.3.1.179, 2.3.1.41
   12 H+ + 8 NADPH + 4 Malonyl-acyl-carrierprotein- + Iso-C7:0 ACP => 4 H2O + 4 CO2 + 8 NADP + 4 ACP + iso-C15:0 ACP  (cytosol)
   Genes: MGYG000316505_4_27783_29009

80. b-ketoacyl synthetase (C15:0), EC 2.3.1.179, 2.3.1.41
   15 H+ + 10 NADPH + 5 Malonyl-acyl-carrierprotein- + Fatty Acid (n-C5:0 ACP) => 5 H2O + 5 CO2 + 10 NADP + 5 ACP + pentadecanoyl-ACP (n-C15:0ACP)  (cytosol)
   Genes: MGYG000316505_4_27783_29009

81. b-ketoacyl synthetase (Iso-C16:0), EC 2.3.1.179, 2.3.1.41
   15 H+ + 10 NADPH + 5 Malonyl-acyl-carrierprotein- + Iso-C6:0 ACP => 5 H2O + 5 CO2 + 10 NADP + 5 ACP + Iso-C16:0 ACP  (cytosol)
   Genes: MGYG000316505_4_27783_29009

82. b-ketoacyl synthetase (C17:0), EC 2.3.1.179, 2.3.1.41
   18 H+ + 12 NADPH + 6 Malonyl-acyl-carrierprotein- + Fatty Acid (n-C5:0 ACP) => 6 H2O + 6 CO2 + 12 NADP + 6 ACP + heptadecanoyl-ACP (n-C17:0ACP)  (cytosol)
   Genes: MGYG000316505_4_27783_29009

83. MALONYL-ACPDECARBOX-RXN, EC 2.3.1.179, 2.3.1.41
   H+ + Malonyl-acyl-carrierprotein- => CO2 + Acetyl-ACP  (cytosol)
   Genes: MGYG000316505_4_27783_29009

84. Acyl-[acyl-carrier-protein]:malonyl-[acyl-carrier-protein] C-acyltransferase (decarboxylating), EC 2.3.1.179, 2.3.1.41
   H+ + Malonyl-acyl-carrierprotein- + Acetyl-ACP => CO2 + Acetoacetyl-ACP + ACP  (cytosol)
   Genes: MGYG000316505_1_54009_55640 or MGYG000316505_4_25116_25985 or MGYG000316505_4_27081_27743 or MGYG000316505_4_27783_29009

Genes: MGYG000316505_1_54009_55640, MGYG000316505_4_27081_27743, MGYG000316505_4_33151_33915, MGYG000316505_4_25116_25985, MGYG000316505_4_27783_29009, MGYG000316505_17_37014_34612